Organism: Saccharomyces cerevisiae S288C
Source: YMDB

Reactions of these enzymes among the pathway's metabolites:
1. PA(15:0/15:1(11Z)) + Hydrogen Ion + Cytidine triphosphate => Pyrophosphate + CDP-DG(15:0/15:1(11Z)); enzyme: Phosphatidate cytidylyltransferase (CDS1), Phosphatidate cytidylyltransferase, mitochondrial (TAM41)
2. CDP-DG(15:0/15:1(11Z)) + Glycerol 3-phosphate => PGP(15:0/15:1(11Z)) + Hydrogen Ion + Cytidine monophosphate; enzyme: CDP-diacylglycerol--glycerol-3-phosphate 3-phosphatidyltransferase (PGS1)
3. PGP(15:0/15:1(11Z)) + Water => Phosphate + PG(15:0/15:1(11Z)); enzyme: Phosphatidylglycerophosphatase GEP4, mitochondrial (GEP4)
4. PG(15:0/15:1(11Z)) + CDP-DG(16:0/24:0) => Cytidine monophosphate + Hydrogen Ion + CL(15:0/15:1(11Z)/16:0/24:0); enzyme: Cardiolipin synthase (CRD1)
5. CL(15:0/15:1(11Z)/16:0/24:0) => 1-MLCL(0:0/16:0/16:0/16:0); enzyme: Cld1p (N1P9W4)
6. 2-MLCL(16:0/16:0/16:0/0:0) => CL(15:0/15:1(11Z)/16:0/24:0); enzyme: Taz1p (N1NWI7)

Proteins:
Probable 1-acyl-sn-glycerol-3-phosphate acyltransferase (SLC1, YDL052C, P33333); Glycerol-3-phosphate O-acyltransferase 1 (GPT1, YBL011W, P32784); Glycerol-3-phosphate O-acyltransferase 2 (GPT2, YKR067W, P36148); Lysophospholipid acyltransferase (ALE1, YOR175C, Q08548); CDP-diacylglycerol--glycerol-3-phosphate 3-phosphatidyltransferase (PGS1, YCL004W, P25578); Phosphatidate cytidylyltransferase (CDS1, YBR029C, P38221); Cardiolipin synthase (CRD1, YDL142C, Q07560); Lipase 5 (TGL5, YOR081C, Q12043); Lipase 4 (TGL4, YKR089C, P36165); Phosphatidylglycerophosphatase GEP4, mitochondrial (GEP4, YHR100C, P38812); Taz1p (N1NWI7); Cld1p (N1P9W4); Mitochondrial distribution and morphology protein 35 (MDM35, YKL053C-A, O60200); Mitochondrial distribution and morphology protein 10 (MDM10, YAL010C, P18409); Maintenance of mitochondrial morphology protein 1 (MMM1, YLL006W, P41800); Mitochondrial distribution and morphology protein 34 (MDM34, YGL219C, P53083); Phosphatidate cytidylyltransferase, mitochondrial (TAM41, YGR046W, P53230); Protein UPS1, mitochondrial (UPS1, YLR193C, Q05776); Lysophosphatidic acid:oleoyl-CoA acyltransferase 1 (LOA1, YPR139C, Q06508); Mitochondrial distribution and morphology protein 12 (MDM12, YOL009C, Q92328)

Metabolites:
Coenzyme A; Glycerol 3-phosphate; Pyrophosphate; LPA(16:0/0:0); Cytidine triphosphate; Palmityl-CoA; Dihydroxyacetone phosphate; Cytidine monophosphate; NADPH; NADP; hexadec-2-enoyl-CoA; palmitoyl-CoA; hydron; water; phosphate; PA(16:0/16:1(9Z)); CL(15:0/15:1(11Z)/16:0/24:0); 1-MLCL(0:0/16:0/16:0/16:0); 2-MLCL(16:0/16:0/16:0/0:0); CDP-DG(15:0/15:1(11Z)); CDP-DG(16:0/24:0); PA(15:0/15:1(11Z)); PGP(15:0/15:1(11Z)); PG(15:0/15:1(11Z)); Glycerone phosphate

Pathway: Cardiolipin Biosynthesis CL(15:0/15:1(11Z)/16:0/24:0) (PW011523)